Streptomycin biosynthesis in an organism or community that the file does not name
Subsystem of bin2_SPAdes_re-assembly_contigs.fa_assembly.RAST.mdl (vicru93/Community-scale-metabolic-modelling-in-AD), a genome-scale metabolic model of an organism or community that the file does not name. It holds 5 reactions and 12 genes.
The model file names no subsystems; reactions are grouped by the subsystem or pathway that their identifiers have in BiGG, VMH, KEGG or MetaCyc, so a group may be only a fragment of its pathway.

reaction | equation | compartment | EC | gene rule | PMID
myo-Inositol:NAD+ 2-oxidoreductase | NAD + L-Inositol <-> NADH + H+ + 2-Inosose | cytosol | 1.1.1.18 | bin2_SPAdes_re-assembly_contigs.fa_assembly.RAST.CDS.1094_mRNA and bin2_SPAdes_re-assembly_contigs.fa_assembly.RAST.CDS.1094 and bin2_SPAdes_re-assembly_contigs.fa_assembly.RAST.CDS.515_mRNA and bin2_SPAdes_re-assembly_contigs.fa_assembly.RAST.CDS.515 | -
dTTP:alpha-D-glucose-1-phosphate thymidylyltransferase | Glucose-1-phosphate + TTP -> PPi + dTDPglucose | cytosol | 2.7.7.24 | bin2_SPAdes_re-assembly_contigs.fa_assembly.RAST.CDS.629 and bin2_SPAdes_re-assembly_contigs.fa_assembly.RAST.CDS.629_mRNA | -
dTDPglucose 4,6-hydro-lyase | dTDPglucose -> H2O + dTDP-4-oxo-6-deoxy-D-glucose | cytosol | 4.2.1.46 | bin2_SPAdes_re-assembly_contigs.fa_assembly.RAST.CDS.630 and bin2_SPAdes_re-assembly_contigs.fa_assembly.RAST.CDS.630_mRNA | -
dTDP-4-dehydro-6-deoxy-D-glucose 3,5-epimerase | dTDP-4-oxo-6-deoxy-D-glucose <-> dTDP-4-oxo-L-rhamnose | cytosol | 5.1.3.13 | bin2_SPAdes_re-assembly_contigs.fa_assembly.RAST.CDS.1442 and bin2_SPAdes_re-assembly_contigs.fa_assembly.RAST.CDS.1442_mRNA | -
dTDP-6-deoxy-L-mannose:NADP+ 4-oxidoreductase | NADP + dTDP-rhamnose <-> NADPH + H+ + dTDP-4-oxo-L-rhamnose | cytosol | 1.1.1.133 | bin2_SPAdes_re-assembly_contigs.fa_assembly.RAST.CDS.1118 and bin2_SPAdes_re-assembly_contigs.fa_assembly.RAST.CDS.1118_mRNA | -